Fluorobenzoate degradation - Methylorubrum extorquens AM1
KEGG pathway mea00364
Organism: Methylorubrum extorquens AM1 (Prokaryotes > Bacteria > Alphaproteobacteria > Methylorubrum)
The steps and any description are KEGG's general ones. This genome's genes are matched to them by orthology.
Class: Metabolism > Xenobiotics biodegradation and metabolism

[Reactions]
- 5-Fluoromuconolactone => 2-Maleylacetate. 5-Fluoromuconolactone + H2O <=> 2-Maleylacetate + Hydrofluoric acid (R08120, EC 3.1.1.45). Catalysed by carboxymethylenebutenolidase: Mex_1p1735.
- 4-Fluoromuconolactone => 2-Maleylacetate. 4-Fluoromuconolactone + H2O <=> 2-Maleylacetate + Hydrofluoric acid (R08121, EC 3.1.1.45). Catalysed by carboxymethylenebutenolidase: Mex_1p1735.

[Compounds on the reference map, across all species]
Catechol; 2-Maleylacetate; 2-Chlorobenzoate; 2-Fluorobenzoate; 3-Fluorobenzoate; 4-Chlorobenzoate; 4-Fluorobenzoate; 4-Fluorobenzoyl-CoA; 4-Hydroxybenzoyl-CoA; 3,5-Dibromo-4-hydroxybenzoate; Bromoxynil; 4-Chlorobenzoyl-CoA; 2,4-Dichlorobenzoate; 2,4-Dichlorobenzoyl-CoA; Fluorobenzene; 3,5-Dibromo-4-hydroxybenzamide; 2,6-Dibromophenol; 2,6-Dibromohydroquinone; 2-Bromomaleylacetate; 3-Fluorocatechol; 4-Fluorocatechol; 3-Fluoro-cis,cis-muconate; 2-Fluoro-cis,cis-muconate; 4-Fluoromuconolactone; 5-Fluoromuconolactone; 3-Fluorocyclohexadiene-cis,cis-1,2-diol-1-carboxylate; 5-Fluorocyclohexadiene-cis,cis-1,2-diol-1-carboxylate; 4-Fluorocyclohexadiene-cis,cis-1,2-diol-1-carboxylate; 6-Fluorocyclohexadiene-cis,cis-1,2-diol-1-carboxylate; 2-Fluorocyclohexadiene-cis,cis-1,2-diol-1-carboxylate; 4-Fluorocyclohexadiene-cis,cis-1,2-diol; 1-Fluorocyclohexadiene-cis,cis-1,2-diol

[Related pathways]
- Benzoate degradation
